# Metabolic pathways - Methylosinus sp. C49 (part 4 of 7)
KEGG pathway mecq01100
Organism: Methylosinus sp. C49 (Prokaryotes > Bacteria > Alphaproteobacteria > Methylosinus)
Projected from a reference pathway through KEGG orthologs, so not all of it need apply to this organism.

Riboflavin biosynthesis, plants and bacteria, GTP => riboflavin/FMN/FAD (module M00125, partly present)
(6) 5-Amino-6-(1-D-ribitylamino)uracil + L-3,4-Dihydroxybutan-2-one 4-phosphate <=> 6,7-Dimethyl-8-(D-ribityl)lumazine. 5-Amino-6-(1-D-ribitylamino)uracil + L-3,4-Dihydroxybutan-2-one 4-phosphate <=> 6,7-Dimethyl-8-(D-ribityl)lumazine + 2 H2O + Orthophosphate (R04457, EC 2.5.1.78). Catalysed by 6,7-dimethyl-8-ribityllumazine synthase: ribH1 (MSC49_19610).
(7) 6,7-Dimethyl-8-(D-ribityl)lumazine <=> Riboflavin. 2 6,7-Dimethyl-8-(D-ribityl)lumazine <=> Riboflavin + 5-Amino-6-(1-D-ribitylamino)uracil (R00066, EC 2.5.1.9). Catalysed by riboflavin synthase: ribE (MSC49_19590).
(8) Riboflavin <=> FMN. ATP + Riboflavin <=> ADP + FMN (R00549, EC 2.7.1.26). Catalysed by riboflavin kinase / FMN adenylyltransferase: MSC49_35130.
(9) FMN <=> FAD. ATP + FMN <=> Diphosphate + FAD (R00161, EC 2.7.7.2). Catalysed by riboflavin kinase / FMN adenylyltransferase: MSC49_35130.

Deoxyribonucleotide biosynthesis, ADP/GDP/CDP/UDP => dATP/dGTP/dCTP/dUTP (module M00053, partly present)
(1) ADP <=> dADP. dADP + Thioredoxin disulfide + H2O <=> Thioredoxin + ADP (R02017, EC 1.17.4.1). Catalysed by ribonucleoside-diphosphate reductase alpha chain: nrdJ (MSC49_26440), MSC49_40150.
(2) dADP <=> dATP. ATP + dADP <=> ADP + dATP (R01137, EC 2.7.4.6). Catalysed by nucleoside-diphosphate kinase: ndk.
(3) New starting compound: GDP <=> dGDP. dGDP + Thioredoxin disulfide + H2O <=> GDP + Thioredoxin (R02019, EC 1.17.4.1). Catalysed by ribonucleoside-diphosphate reductase alpha chain: nrdJ, MSC49_40150.
(4) dGDP <=> dGTP. ATP + dGDP <=> ADP + dGTP (R01857, EC 2.7.4.6). Catalysed by nucleoside-diphosphate kinase: ndk.
(5) New starting compound: CDP <=> dCDP. dCDP + Thioredoxin disulfide + H2O <=> Thioredoxin + CDP (R02024, EC 1.17.4.1). Catalysed by ribonucleoside-diphosphate reductase alpha chain: nrdJ, MSC49_40150.
(6) dCDP <=> dCTP. ATP + dCDP <=> ADP + dCTP (R02326, EC 2.7.4.6). Catalysed by nucleoside-diphosphate kinase: ndk.
(7) New starting compound: UDP <=> dUDP. dUDP + Thioredoxin disulfide + H2O <=> Thioredoxin + UDP (R02018, EC 1.17.4.1). Catalysed by ribonucleoside-diphosphate reductase alpha chain: nrdJ, MSC49_40150.
(8) dUDP <=> dUTP. ATP + dUDP <=> ADP + dUTP (R02331, EC 2.7.4.6). Catalysed by nucleoside-diphosphate kinase: ndk.

Methionine biosynthesis, aspartate => homoserine => methionine (module M00017, partly present)
(1) L-Aspartate <=> 4-Phospho-L-aspartate. Reaction R00480 (MSC49_30400), as in step 1 of module M00016.
(2) 4-Phospho-L-aspartate <=> L-Aspartate 4-semialdehyde. Reaction R02291 (asd), as in step 2 of module M00016.
(3) L-Aspartate 4-semialdehyde <=> L-Homoserine. Reaction R01773 (MSC49_29620), as in step 3 of module M00018. Alternatively: Reaction R01775 (MSC49_29620), as in step 3 of module M00018.
(4) L-Homoserine <=> O-Succinyl-L-homoserine. Succinyl-CoA + L-Homoserine <=> CoA + O-Succinyl-L-homoserine (R01777, EC 2.3.1.46). Catalysed by homoserine O-acetyltransferase/O-succinyltransferase: metX (MSC49_07730).
(5) O-Succinyl-L-homoserine <=> L-Cystathionine. Reaction R03260. No gene is listed for this step.
(6) From the product of step 3: L-Homoserine <=> O-Phospho-L-homoserine. Reaction R01771 (thrB), as in step 4 of module M00018.
(7) O-Phospho-L-homoserine <=> L-Cystathionine. Reaction R13363. No gene is listed for this step.
(8) L-Cystathionine <=> L-Homocysteine. L-Cystathionine + H2O <=> L-Homocysteine + Ammonia + Pyruvate (R01286, EC 4.4.1.13). Catalysed by cysteine-S-conjugate beta-lyase: metC (MSC49_24560).
(9) L-Homocysteine <=> L-Methionine. 5-Methyltetrahydrofolate + L-Homocysteine <=> Tetrahydrofolate + L-Methionine (R00946, EC 2.1.1.13). Catalysed by 5-methyltetrahydrofolate--homocysteine methyltransferase: metH (MSC49_35210).

Heme biosynthesis, plants and bacteria, glutamate => heme (module M00121, partly present)
(1) L-Glutamate <=> L-Glutamyl-tRNA(Glu). tRNA(Glu) + L-Glutamate + ATP <=> L-Glutamyl-tRNA(Glu) + Diphosphate + AMP (R05578, EC 6.1.1.17). Catalysed by glutamyl-tRNA synthetase: gltX_1 (MSC49_06460), gltX_3 (MSC49_25670).
(2) L-Glutamyl-tRNA(Glu) <=> (S)-4-Amino-5-oxopentanoate. Reaction R04109. No gene is listed for this step.
(3) (S)-4-Amino-5-oxopentanoate <=> 5-Aminolevulinate. Reaction R02272. No gene is listed for this step.
(4) 5-Aminolevulinate <=> Porphobilinogen. 2 5-Aminolevulinate <=> Porphobilinogen + 2 H2O (R00036, EC 4.2.1.24). Catalysed by porphobilinogen synthase: hemB (MSC49_22590).
(5) Porphobilinogen <=> Hydroxymethylbilane. 4 Porphobilinogen + H2O <=> Hydroxymethylbilane + 4 Ammonia (R00084, EC 2.5.1.61). Catalysed by hydroxymethylbilane synthase: hemC (MSC49_30100).
(6) Hydroxymethylbilane <=> Uroporphyrinogen III. Hydroxymethylbilane <=> Uroporphyrinogen III + H2O (R03165, EC 4.2.1.75). Catalysed by uroporphyrinogen-III synthase: MSC49_30090.
(7) Uroporphyrinogen III <=> Coproporphyrinogen III. Uroporphyrinogen III <=> Coproporphyrinogen III + 4 CO2 (R03197, EC 4.1.1.37). Catalysed by uroporphyrinogen decarboxylase: hemE (MSC49_05260).
(8) Coproporphyrinogen III <=> Protoporphyrinogen IX. Coproporphyrinogen III + 2 S-Adenosyl-L-methionine <=> Protoporphyrinogen IX + 2 CO2 + 2 L-Methionine + 2 5'-Deoxyadenosine (R06895, EC 1.3.98.3). Catalysed by oxygen-independent coproporphyrinogen III oxidase: hemN_2 (MSC49_34270).
(9) Protoporphyrinogen IX <=> Protoporphyrin. Protoporphyrinogen IX + 3 Acceptor <=> Protoporphyrin + 3 Reduced acceptor (R12605, EC 1.3.99.-). Catalysed by protoporphyrinogen IX oxidase: MSC49_05250.
(10) Protoporphyrin <=> Heme. Protoporphyrin + Fe2+ <=> Heme + 2 H+ (R00310, EC 4.98.1.1). Catalysed by protoporphyrin/coproporphyrin ferrochelatase: hemH (MSC49_35430).

C5 isoprenoid biosynthesis, non-mevalonate pathway (module M00096, partly present)
(1) D-Glyceraldehyde 3-phosphate + Pyruvate <=> 1-Deoxy-D-xylulose 5-phosphate. Pyruvate + D-Glyceraldehyde 3-phosphate <=> 1-Deoxy-D-xylulose 5-phosphate + CO2 (R05636, EC 2.2.1.7). Catalysed by 1-deoxy-D-xylulose-5-phosphate synthase: dxs (MSC49_12290).
(2) 1-Deoxy-D-xylulose 5-phosphate <=> 2-C-Methyl-D-erythritol 4-phosphate. 2-C-Methyl-D-erythritol 4-phosphate + NADP+ <=> 1-Deoxy-D-xylulose 5-phosphate + NADPH + H+ (R05688, EC 1.1.1.267). Catalysed by 1-deoxy-D-xylulose-5-phosphate reductoisomerase: dxr (MSC49_25780).
(3) 2-C-Methyl-D-erythritol 4-phosphate <=> 4-(Cytidine 5'-diphospho)-2-C-methyl-D-erythritol. 2-C-Methyl-D-erythritol 4-phosphate + CTP <=> 4-(Cytidine 5'-diphospho)-2-C-methyl-D-erythritol + Diphosphate (R05633, EC 2.7.7.60). Catalysed by 2-C-methyl-D-erythritol 4-phosphate cytidylyltransferase / 2-C-methyl-D-erythritol 2,4-cyclodiphosphate synthase: ispDF (MSC49_24380).
(4) 4-(Cytidine 5'-diphospho)-2-C-methyl-D-erythritol <=> 2-Phospho-4-(cytidine 5'-diphospho)-2-C-methyl-D-erythritol. 4-(Cytidine 5'-diphospho)-2-C-methyl-D-erythritol + ATP <=> 2-Phospho-4-(cytidine 5'-diphospho)-2-C-methyl-D-erythritol + ADP (R05634, EC 2.7.1.148). Catalysed by 4-diphosphocytidyl-2-C-methyl-D-erythritol kinase: ispE (MSC49_20380).
(5) 2-Phospho-4-(cytidine 5'-diphospho)-2-C-methyl-D-erythritol <=> 2-C-Methyl-D-erythritol 2,4-cyclodiphosphate. 2-Phospho-4-(cytidine 5'-diphospho)-2-C-methyl-D-erythritol <=> 2-C-Methyl-D-erythritol 2,4-cyclodiphosphate + CMP (R05637, EC 4.6.1.12). Catalysed by 2-C-methyl-D-erythritol 4-phosphate cytidylyltransferase / 2-C-methyl-D-erythritol 2,4-cyclodiphosphate synthase: ispDF.
(6) 2-C-Methyl-D-erythritol 2,4-cyclodiphosphate <=> 1-Hydroxy-2-methyl-2-butenyl 4-diphosphate. 2-C-Methyl-D-erythritol 2,4-cyclodiphosphate + 2 Reduced ferredoxin <=> 1-Hydroxy-2-methyl-2-butenyl 4-diphosphate + H2O + 2 Oxidized ferredoxin (R08689, EC 1.17.7.1). Catalysed by (E)-4-hydroxy-3-methylbut-2-enyl-diphosphate synthase: ispG (MSC49_12450). Alternatively: 1-Hydroxy-2-methyl-2-butenyl 4-diphosphate + H2O + Oxidized flavodoxin <=> 2-C-Methyl-D-erythritol 2,4-cyclodiphosphate + Reduced flavodoxin (R10859, EC 1.17.7.3). Catalysed by (E)-4-hydroxy-3-methylbut-2-enyl-diphosphate synthase: ispG.
(7) 1-Hydroxy-2-methyl-2-butenyl 4-diphosphate <=> Isopentenyl diphosphate. 1-Hydroxy-2-methyl-2-butenyl 4-diphosphate + 2 Reduced ferredoxin + 2 H+ <=> Isopentenyl diphosphate + 2 Oxidized ferredoxin + H2O (R05884, EC 1.17.7.4). Catalysed by 4-hydroxy-3-methylbut-2-en-1-yl diphosphate reductase: ispH1 (MSC49_35910).
(8) Isopentenyl diphosphate <=> Dimethylallyl diphosphate. Reaction R01123. No gene is listed for this step.

Pimeloyl-ACP biosynthesis, BioC-BioH pathway, malonyl-ACP => pimeloyl-ACP (module M00572, partly present)
(1) Malonyl-[acyl-carrier protein] <=> Malonyl-[acp] methyl ester. Reaction R09543. No gene is listed for this step.
(2) Malonyl-[acp] methyl ester <=> 3-Ketoglutaryl-[acp] methyl ester. Malonyl-[acp] methyl ester + Malonyl-[acyl-carrier protein] <=> 3-Ketoglutaryl-[acp] methyl ester + CO2 + Acyl-carrier protein (R10115, EC 2.3.1.179, 2.3.1.41). Catalysed by 3-oxoacyl-[acyl-carrier-protein] synthase I: fabB; 3-oxoacyl-[acyl-carrier-protein] synthase II: fabF.
(3) 3-Ketoglutaryl-[acp] methyl ester <=> 3-Hydroxyglutaryl-[acp] methyl ester. 3-Ketoglutaryl-[acp] methyl ester + NADPH + H+ <=> 3-Hydroxyglutaryl-[acp] methyl ester + NADP+ (R10116, EC 1.1.1.100). Catalysed by 3-oxoacyl-[acyl-carrier protein] reductase: fabG.
(4) 3-Hydroxyglutaryl-[acp] methyl ester <=> Enoylglutaryl-[acp] methyl ester. 3-Hydroxyglutaryl-[acp] methyl ester <=> Enoylglutaryl-[acp] methyl ester + H2O (R10117, EC 4.2.1.59). Catalysed by 3-hydroxyacyl-[acyl-carrier-protein] dehydratase: fabZ.
(5) Enoylglutaryl-[acp] methyl ester <=> Glutaryl-[acp] methyl ester. Enoylglutaryl-[acp] methyl ester + NADPH + H+ <=> Glutaryl-[acp] methyl ester + NADP+ (R10118, EC 1.3.1.10). Catalysed by enoyl-[acyl-carrier protein] reductase I: fabI_1, fabI_2.
(6) Glutaryl-[acp] methyl ester <=> 3-Ketopimeloyl-[acp] methyl ester. Glutaryl-[acp] methyl ester + Malonyl-[acyl-carrier protein] <=> 3-Ketopimeloyl-[acp] methyl ester + CO2 + Acyl-carrier protein (R10119, EC 2.3.1.179, 2.3.1.41). Catalysed by 3-oxoacyl-[acyl-carrier-protein] synthase I: fabB; 3-oxoacyl-[acyl-carrier-protein] synthase II: fabF.
(7) 3-Ketopimeloyl-[acp] methyl ester <=> 3-Hydroxypimeloyl-[acp] methyl ester. 3-Ketopimeloyl-[acp] methyl ester + NADPH + H+ <=> 3-Hydroxypimeloyl-[acp] methyl ester + NADP+ (R10120, EC 1.1.1.100). Catalysed by 3-oxoacyl-[acyl-carrier protein] reductase: fabG.
(8) 3-Hydroxypimeloyl-[acp] methyl ester <=> Enoylpimeloyl-[acp] methyl ester. 3-Hydroxypimeloyl-[acp] methyl ester <=> Enoylpimeloyl-[acp] methyl ester + H2O (R10121, EC 4.2.1.59). Catalysed by 3-hydroxyacyl-[acyl-carrier-protein] dehydratase: fabZ.
(9) Enoylpimeloyl-[acp] methyl ester <=> Pimeloyl-[acyl-carrier protein] methyl ester. Enoylpimeloyl-[acp] methyl ester + NADPH + H+ <=> Pimeloyl-[acyl-carrier protein] methyl ester + NADP+ (R10122, EC 1.3.1.10). Catalysed by enoyl-[acyl-carrier protein] reductase I: fabI_1, fabI_2.
(10) Pimeloyl-[acyl-carrier protein] methyl ester <=> Pimeloyl-[acyl-carrier protein]. Reaction R09725. No gene is listed for this step.

KDO2-lipid A biosynthesis, Raetz pathway, LpxL-LpxM type (module M00060, partly present)
(1) UDP-N-acetyl-alpha-D-glucosamine <=> UDP-3-O-(3-hydroxytetradecanoyl)-N-acetylglucosamine. (3R)-3-Hydroxytetradecanoyl-[acyl-carrier protein] + UDP-N-acetyl-alpha-D-glucosamine <=> Acyl-carrier protein + UDP-3-O-(3-hydroxytetradecanoyl)-N-acetylglucosamine (R04567, EC 2.3.1.129). Catalysed by UDP-N-acetylglucosamine acyltransferase: lpxA (MSC49_25720).
(2) UDP-3-O-(3-hydroxytetradecanoyl)-N-acetylglucosamine <=> UDP-3-O-(3-hydroxytetradecanoyl)-D-glucosamine. UDP-3-O-(3-hydroxytetradecanoyl)-N-acetylglucosamine + H2O <=> UDP-3-O-(3-hydroxytetradecanoyl)-D-glucosamine + Acetate (R04587, EC 3.5.1.108). Catalysed by UDP-3-O-[3-hydroxymyristoyl] N-acetylglucosamine deacetylase: lpxC (MSC49_20090).
(3) UDP-3-O-(3-hydroxytetradecanoyl)-D-glucosamine <=> UDP-2,3-bis(3-hydroxytetradecanoyl)glucosamine. UDP-3-O-(3-hydroxytetradecanoyl)-D-glucosamine + (3R)-3-Hydroxytetradecanoyl-[acyl-carrier protein] <=> UDP-2,3-bis(3-hydroxytetradecanoyl)glucosamine + Acyl-carrier protein (R04550, EC 2.3.1.191). Catalysed by UDP-3-O-[3-hydroxymyristoyl] glucosamine N-acyltransferase: lpxD (MSC49_25740).
(4) UDP-2,3-bis(3-hydroxytetradecanoyl)glucosamine <=> Lipid X. Reaction R04549. No gene is listed for this step.
(5) UDP-2,3-bis(3-hydroxytetradecanoyl)glucosamine + Lipid X <=> Lipid A disaccharide. UDP-2,3-bis(3-hydroxytetradecanoyl)glucosamine + Lipid X <=> UDP + Lipid A disaccharide (R04606, EC 2.4.1.182). Catalysed by lipid-A-disaccharide synthase: lpxB (MSC49_25710).
(6) Lipid A disaccharide <=> 2,3,2'3'-Tetrakis(3-hydroxytetradecanoyl)-D-glucosaminyl-1,6-beta-D-glucosamine 1,4'-bisphosphate. ATP + Lipid A disaccharide <=> ADP + 2,3,2'3'-Tetrakis(3-hydroxytetradecanoyl)-D-glucosaminyl-1,6-beta-D-glucosamine 1,4'-bisphosphate (R04657, EC 2.7.1.130). Catalysed by tetraacyldisaccharide 4'-kinase: lpxK (MSC49_36030).
(7) 2,3,2'3'-Tetrakis(3-hydroxytetradecanoyl)-D-glucosaminyl-1,6-beta-D-glucosamine 1,4'-bisphosphate <=> 3-Deoxy-D-manno-octulosonyl-lipid IV(A). 2,3,2'3'-Tetrakis(3-hydroxytetradecanoyl)-D-glucosaminyl-1,6-beta-D-glucosamine 1,4'-bisphosphate + CMP-3-deoxy-D-manno-octulosonate <=> 3-Deoxy-D-manno-octulosonyl-lipid IV(A) + CMP (R04658, EC 2.4.99.12). Catalysed by 3-deoxy-D-manno-octulosonic-acid transferase: kdtA (MSC49_36020).
(8) 3-Deoxy-D-manno-octulosonyl-lipid IV(A) <=> KDO2-lipid IVA. 3-Deoxy-D-manno-octulosonyl-lipid IV(A) + CMP-3-deoxy-D-manno-octulosonate <=> KDO2-lipid IVA + CMP (R05074, EC 2.4.99.13). Catalysed by 3-deoxy-D-manno-octulosonic-acid transferase: kdtA.
(9) KDO2-lipid IVA <=> Lauroyl-KDO2-lipid IV(A). Reaction R05146. No gene is listed for this step.
(10) Lauroyl-KDO2-lipid IV(A) <=> KDO2-lipid A. Reaction R05075. No gene is listed for this step.

De novo pyrimidine biosynthesis, glutamine (+ PRPP) => UMP (module M00051, partly present)
(1) L-Glutamine <=> Carbamoyl phosphate. Reaction R00575 (carB, carA), as in step 2 of module M00978.
(2) Carbamoyl phosphate <=> N-Carbamoyl-L-aspartate. Carbamoyl phosphate + L-Aspartate <=> Orthophosphate + N-Carbamoyl-L-aspartate (R01397, EC 2.1.3.2). Catalysed by aspartate carbamoyltransferase catalytic subunit: pyrB (MSC49_30300).
(3) N-Carbamoyl-L-aspartate <=> (S)-Dihydroorotate. (S)-Dihydroorotate + H2O <=> N-Carbamoyl-L-aspartate (R01993, EC 3.5.2.3). Catalysed by dihydroorotase: MSC49_12250, pyrC (MSC49_24890).
(4) (S)-Dihydroorotate <=> Orotate. (S)-Dihydroorotate + Quinone <=> Orotate + Hydroquinone (R01868, EC 1.3.5.2). Catalysed by dihydroorotate dehydrogenase: pyrD (MSC49_35090).
(5) Orotate + 5-Phospho-alpha-D-ribose 1-diphosphate <=> Orotidine 5'-phosphate. Orotidine 5'-phosphate + Diphosphate <=> Orotate + 5-Phospho-alpha-D-ribose 1-diphosphate (R01870, EC 2.4.2.10). Catalysed by orotate phosphoribosyltransferase: pyrE (MSC49_10180).
(6) Orotidine 5'-phosphate <=> UMP. Orotidine 5'-phosphate <=> UMP + CO2 (R00965, EC 4.1.1.23). Catalysed by orotidine-5'-phosphate decarboxylase: pyrF (MSC49_14220).

Pyrimidine deoxyribonucleotide biosynthesis, UDP => dTTP (module M00938, partly present)
(1) UDP <=> dUDP. Reaction R02018 (nrdJ, MSC49_40150), as in step 7 of module M00053.
(2) dUDP <=> dUTP. Reaction R02331 (ndk), as in step 8 of module M00053.
(3) dUTP <=> dUMP. dUTP + H2O <=> dUMP + Diphosphate (R02100, EC 3.6.1.23). Catalysed by dUTP diphosphatase: dut (MSC49_30940).
(4) dUMP <=> dTMP. 5,10-Methylenetetrahydrofolate + dUMP + NADPH + H+ <=> Tetrahydrofolate + dTMP + NADP+ (R06613, EC 2.1.1.148). Catalysed by thymidylate synthase (FAD): thyX (MSC49_31180).
(5) dTMP <=> dTDP. ATP + dTMP <=> ADP + dTDP (R02094, EC 2.7.4.9). Catalysed by dTMP kinase: tmk (MSC49_24210).
(6) dTDP <=> dTTP. ATP + dTDP <=> ADP + dTTP (R02093, EC 2.7.4.6). Catalysed by nucleoside-diphosphate kinase: ndk.

Thiamine biosynthesis, prokaryotes, AIR (+ DXP/glycine) => TMP/TPP (module M00895, partly present)
(1) Sulfur-carrier protein <=> Adenylyl-[sulfur-carrier protein]. Reaction R07459. No gene is listed for this step.
(2) Adenylyl-[sulfur-carrier protein] <=> Thiocarboxy-[sulfur-carrier protein]. Reaction R07461. No gene is listed for this step.
(3) New starting compound: Glycine <=> Iminoglycine. Glycine + Oxygen <=> Iminoglycine + Hydrogen peroxide (R07463, EC 1.4.3.19). Catalysed by glycine oxidase: thiO (MSC49_09820).
(4) 1-Deoxy-D-xylulose 5-phosphate + Iminoglycine + Thiocarboxy-[sulfur-carrier protein] <=> 2-[(2R,5Z)-2-Carboxy-4-methylthiazol-5(2H)-ylidene]ethyl phosphate. 1-Deoxy-D-xylulose 5-phosphate + Iminoglycine + Thiocarboxy-[sulfur-carrier protein] <=> 2-[(2R,5Z)-2-Carboxy-4-methylthiazol-5(2H)-ylidene]ethyl phosphate + Sulfur-carrier protein + 2 H2O (R10247, EC 2.8.1.10). Catalysed by thiazole synthase: thiG (MSC49_09850).
(5) 2-[(2R,5Z)-2-Carboxy-4-methylthiazol-5(2H)-ylidene]ethyl phosphate <=> 2-(2-Carboxy-4-methylthiazol-5-yl)ethyl phosphate. Reaction R09977. No gene is listed for this step.
(6) New starting compound: Aminoimidazole ribotide <=> 4-Amino-2-methyl-5-(phosphooxymethyl)pyrimidine. Aminoimidazole ribotide + S-Adenosyl-L-methionine <=> 4-Amino-2-methyl-5-(phosphooxymethyl)pyrimidine + 5'-Deoxyadenosine + L-Methionine + Formate + CO (R03472, EC 4.1.99.17). Catalysed by phosphomethylpyrimidine synthase: thiC (MSC49_18690).
(7) 4-Amino-2-methyl-5-(phosphooxymethyl)pyrimidine <=> 4-Amino-5-hydroxymethyl-2-methylpyrimidine diphosphate. ATP + 4-Amino-2-methyl-5-(phosphooxymethyl)pyrimidine <=> ADP + 4-Amino-5-hydroxymethyl-2-methylpyrimidine diphosphate (R04509, EC 2.7.4.7). Catalysed by hydroxymethylpyrimidine/phosphomethylpyrimidine kinase: thiD (MSC49_33690).
(8) 4-Amino-5-hydroxymethyl-2-methylpyrimidine diphosphate + 2-(2-Carboxy-4-methylthiazol-5-yl)ethyl phosphate <=> Thiamin monophosphate. 4-Amino-5-hydroxymethyl-2-methylpyrimidine diphosphate + 2-(2-Carboxy-4-methylthiazol-5-yl)ethyl phosphate <=> Thiamin monophosphate + Diphosphate + CO2 (R10712, EC 2.5.1.3). Catalysed by thiamine-phosphate pyrophosphorylase: MSC49_06790, thiE (MSC49_09860).
(9) Thiamin monophosphate <=> Thiamin diphosphate. ATP + Thiamin monophosphate <=> ADP + Thiamin diphosphate (R00617, EC 2.7.4.16). Catalysed by thiamine-monophosphate kinase: thiL (MSC49_19630).

Tyrosine degradation, tyrosine => homogentisate (module M00044, partly present)
(1) L-Tyrosine <=> 3-(4-Hydroxyphenyl)pyruvate. L-Tyrosine + 2-Oxoglutarate <=> 3-(4-Hydroxyphenyl)pyruvate + L-Glutamate (R00734, EC 2.6.1.1, 2.6.1.9). Catalysed by aspartate aminotransferase: aatA3 (MSC49_22390); histidinol-phosphate aminotransferase: hisC.
(2) 3-(4-Hydroxyphenyl)pyruvate <=> Homogentisate. 3-(4-Hydroxyphenyl)pyruvate + Oxygen <=> Homogentisate + CO2 (R02521, EC 1.13.11.27). Catalysed by 4-hydroxyphenylpyruvate dioxygenase: MSC49_33330.
(3) Homogentisate <=> 4-Maleylacetoacetate. Homogentisate + Oxygen <=> 4-Maleylacetoacetate (R02519, EC 1.13.11.5). Catalysed by homogentisate 1,2-dioxygenase: hmgA (MSC49_33320).
(4) 4-Maleylacetoacetate <=> 4-Fumarylacetoacetate (R03181, EC 5.2.1.2). Catalysed by maleylacetoacetate isomerase: MSC49_33340.
(5) 4-Fumarylacetoacetate <=> Acetoacetate + Fumarate. Acetoacetate + Fumarate <=> 4-Fumarylacetoacetate + H2O (R01364, EC 3.7.1.2). Catalysed by fumarylacetoacetate (FAA) hydrolase: MSC49_33310.

Ubiquinone biosynthesis, prokaryotes, chorismate (+ polyprenyl-PP) => ubiquinol (module M00117, partly present)
(1) Chorismate <=> 4-Hydroxybenzoate. Reaction R01302. No gene is listed for this step.
(2) 4-Hydroxybenzoate + all-trans-Polyprenyl diphosphate <=> 4-Hydroxy-3-polyprenylbenzoate. all-trans-Polyprenyl diphosphate + 4-Hydroxybenzoate <=> 4-Hydroxy-3-polyprenylbenzoate + Diphosphate (R05000, EC 2.5.1.39). Catalysed by 4-hydroxybenzoate polyprenyltransferase: ubiA (MSC49_35980).
(3) 4-Hydroxy-3-polyprenylbenzoate <=> 2-Polyprenylphenol. Reaction R04985. No gene is listed for this step.
(4) 2-Polyprenylphenol <=> 2-Polyprenyl-6-hydroxyphenol. Reaction R08768. No gene is listed for this step.
(5) 2-Polyprenyl-6-hydroxyphenol <=> 2-Polyprenyl-6-methoxyphenol. 2-Polyprenyl-6-hydroxyphenol + S-Adenosyl-L-methionine <=> 2-Polyprenyl-6-methoxyphenol + S-Adenosyl-L-homocysteine (R08769, EC 2.1.1.222). Catalysed by 2-polyprenyl-6-hydroxyphenyl methylase / 3-demethylubiquinone-9 3-methyltransferase: ubiG (MSC49_30420).
(6) 2-Polyprenyl-6-methoxyphenol <=> 2-Methoxy-6-all-trans-polyprenyl-1,4-benzoquinol. 2-Polyprenyl-6-methoxyphenol + Oxygen <=> 2-Methoxy-6-all-trans-polyprenyl-1,4-benzoquinol + H2O (R12658, EC 1.14.13.-). Catalysed by 2-octaprenyl-6-methoxyphenol hydroxylase: ubiH (MSC49_28940).
(7) 2-Methoxy-6-all-trans-polyprenyl-1,4-benzoquinol <=> 5-Methoxy-2-methyl-3-(all-trans-polyprenyl)benzene-1,4-diol. S-Adenosyl-L-methionine + 2-Methoxy-6-all-trans-polyprenyl-1,4-benzoquinol <=> S-Adenosyl-L-homocysteine + 5-Methoxy-2-methyl-3-(all-trans-polyprenyl)benzene-1,4-diol (R09737, EC 2.1.1.201). Catalysed by demethylmenaquinone methyltransferase / 2-methoxy-6-polyprenyl-1,4-benzoquinol methylase: ubiE (MSC49_31190).
(8) 5-Methoxy-2-methyl-3-(all-trans-polyprenyl)benzene-1,4-diol <=> 3-Demethylubiquinol. Reaction R12067. No gene is listed for this step.
(9) 3-Demethylubiquinol <=> Ubiquinol. S-Adenosyl-L-methionine + 3-Demethylubiquinol <=> S-Adenosyl-L-homocysteine + Ubiquinol (R12657, EC 2.1.1.64). Catalysed by 2-polyprenyl-6-hydroxyphenyl methylase / 3-demethylubiquinone-9 3-methyltransferase: ubiG.

Pyridoxal phosphate biosynthesis, erythrose-4P => pyridoxal-P (module M00124, partly present)
(1) D-Erythrose 4-phosphate <=> 4-Phospho-D-erythronate. Reaction R01825. No gene is listed for this step.
(2) 4-Phospho-D-erythronate <=> 2-Oxo-3-hydroxy-4-phosphobutanoate. Reaction R04210. No gene is listed for this step.
(3) 2-Oxo-3-hydroxy-4-phosphobutanoate <=> O-Phospho-4-hydroxy-L-threonine. O-Phospho-4-hydroxy-L-threonine + 2-Oxoglutarate <=> 2-Oxo-3-hydroxy-4-phosphobutanoate + L-Glutamate (R05085, EC 2.6.1.52). Catalysed by phosphoserine aminotransferase: MSC49_13760.
(4) O-Phospho-4-hydroxy-L-threonine <=> 2-Amino-3-oxo-4-phosphonooxybutyrate. O-Phospho-4-hydroxy-L-threonine + NAD+ <=> 2-Amino-3-oxo-4-phosphonooxybutyrate + NADH + H+ (R05681, EC 1.1.1.262). Catalysed by 4-hydroxythreonine-4-phosphate dehydrogenase: pdxA (MSC49_03850).
(5) 2-Amino-3-oxo-4-phosphonooxybutyrate <=> 3-Amino-2-oxopropyl phosphate. 2-Amino-3-oxo-4-phosphonooxybutyrate <=> 3-Amino-2-oxopropyl phosphate + CO2 (R07406, EC 1.1.1.262). Catalysed by 4-hydroxythreonine-4-phosphate dehydrogenase: pdxA.
(6) 3-Amino-2-oxopropyl phosphate <=> Pyridoxine phosphate. 3-Amino-2-oxopropyl phosphate + 1-Deoxy-D-xylulose 5-phosphate <=> Pyridoxine phosphate + Orthophosphate + 2 H2O (R05838, EC 2.6.99.2). Catalysed by pyridoxine 5-phosphate synthase: pdxJ (MSC49_02160).
(7) Pyridoxine phosphate <=> Pyridoxal phosphate. Pyridoxine phosphate + Oxygen <=> Hydrogen peroxide + Pyridoxal phosphate (R00278, EC 1.4.3.5). Catalysed by pyridoxamine 5'-phosphate oxidase: pdxH (MSC49_08630).

Methylcitrate cycle (module M00982, partly present)
(1) Oxaloacetate + Propanoyl-CoA <=> 2-Methylcitrate. Reaction R00931. No gene is listed for this step.
(2) 2-Methylcitrate <=> 2-Methyl-trans-aconitate. Reaction R11263. No gene is listed for this step.
(3) 2-Methyl-trans-aconitate <=> (Z)-But-2-ene-1,2,3-tricarboxylate. Reaction R11264. No gene is listed for this step.
Alternative to steps 2-3: 2-Methylcitrate <=> (Z)-But-2-ene-1,2,3-tricarboxylate. 2-Methylcitrate <=> (Z)-But-2-ene-1,2,3-tricarboxylate + H2O (R04424, EC 4.2.1.79). Catalysed by 2-methylcitrate dehydratase: MSC49_22740.
(4) (Z)-But-2-ene-1,2,3-tricarboxylate <=> (2S,3R)-3-Hydroxybutane-1,2,3-tricarboxylate. (2S,3R)-3-Hydroxybutane-1,2,3-tricarboxylate <=> (Z)-But-2-ene-1,2,3-tricarboxylate + H2O (R04425, EC 4.2.1.99). Catalysed by aconitate hydratase A / 2-methylisocitrate dehydratase: MSC49_05040.
(5) (2S,3R)-3-Hydroxybutane-1,2,3-tricarboxylate <=> Succinate. Reaction R00409. No gene is listed for this step.
(6) Succinate <=> Fumarate. Reaction R02164 (sdhA, sdhB, MSC49_18210, sdhD), as in step 8 of module M00009.
(7) Fumarate <=> (S)-Malate. Reaction R01082 (fumC1), as in step 9 of module M00009.
(8) (S)-Malate <=> Oxaloacetate. Reaction R00342 (mdh), as in step 10 of module M00009.

Pantothenate biosynthesis, valine/L-aspartate => pantothenate (module M00119, partly present)
(1) L-Valine <=> 3-Methyl-2-oxobutanoic acid. Reaction R01214 (MSC49_26590, MSC49_36260), as in step 5 of module M00019.
(2) 3-Methyl-2-oxobutanoic acid <=> 2-Dehydropantoate. 5,10-Methylenetetrahydrofolate + 3-Methyl-2-oxobutanoic acid + H2O <=> Tetrahydrofolate + 2-Dehydropantoate (R01226, EC 2.1.2.11). Catalysed by 3-methyl-2-oxobutanoate hydroxymethyltransferase: panB (MSC49_35420).
(3) 2-Dehydropantoate <=> (R)-Pantoate. (R)-Pantoate + NADP+ <=> 2-Dehydropantoate + NADPH + H+ (R02472, EC 1.1.1.169). Catalysed by 2-dehydropantoate 2-reductase: MSC49_22210.
(4) New starting compound: L-Aspartate <=> beta-Alanine. Reaction R00489. No gene is listed for this step.
(5) (R)-Pantoate + beta-Alanine <=> Pantothenate. ATP + (R)-Pantoate + beta-Alanine <=> AMP + Diphosphate + Pantothenate (R02473, EC 6.3.2.1). Catalysed by pantoate--beta-alanine ligase: panC2 (MSC49_33850).

Ketone body biosynthesis, acetyl-CoA => acetoacetate/3-hydroxybutyrate/acetone (module M00088, partly present)
(1) Acetyl-CoA <=> Acetoacetyl-CoA. Reaction R00238 (MSC49_08750, phbA, thlA, MSC49_35310), as in step 28 of module M00087.
(2) Acetoacetyl-CoA + Acetyl-CoA <=> (S)-3-Hydroxy-3-methylglutaryl-CoA. Reaction R01978. No gene is listed for this step.
(3) (S)-3-Hydroxy-3-methylglutaryl-CoA <=> Acetoacetate + Acetyl-CoA. Reaction R01360 (MSC49_08770), as in step 8 of module M00036.
(4) Acetoacetate <=> (R)-3-Hydroxybutanoate. (R)-3-Hydroxybutanoate + NAD+ <=> Acetoacetate + NADH + H+ (R01361, EC 1.1.1.30). Catalysed by 3-hydroxybutyrate dehydrogenase: bdhA (MSC49_14910).
(5) From the product of step 3: Acetoacetate <=> Acetone. Acetoacetate <=> Acetone + CO2 (R01366, EC 4.1.1.4). Catalysed by acetoacetate decarboxylase: adc (MSC49_14970).

Proline metabolism (module M00972, partly present)
(1) L-Ornithine <=> L-Glutamate 5-semialdehyde. L-Ornithine + 2-Oxoglutarate <=> L-Glutamate 5-semialdehyde + L-Glutamate (R00667, EC 2.6.1.13). Catalysed by ornithine--oxo-acid transaminase: rocD (MSC49_09420), MSC49_23970.
(2) L-Glutamate 5-semialdehyde <=> (S)-1-Pyrroline-5-carboxylate. L-Glutamate 5-semialdehyde <=> (S)-1-Pyrroline-5-carboxylate + H2O (R03314). Non-enzymatic.
(3) (S)-1-Pyrroline-5-carboxylate <=> L-Proline. L-Proline + NAD+ <=> (S)-1-Pyrroline-5-carboxylate + NADH + H+ (R01248, EC 1.5.1.2). Catalysed by pyrroline-5-carboxylate reductase: proC. Alternatively: Reaction R01251 (proC), as in step 4 of module M00015.
(4) L-Proline <=> (S)-1-Pyrroline-5-carboxylate. Reaction R01253 (putA), as in step 1 of module M00970.

Adenine ribonucleotide degradation, AMP => Urate (module M00958, partly present)
(1) AMP <=> IMP. Reaction R00181. No gene is listed for this step.
(2) IMP <=> Inosine. IMP + H2O <=> Inosine + Orthophosphate (R01126, EC 3.1.3.5). Catalysed by 5'/3'-nucleotidase: surE (MSC49_25120).
(3) From the substrate of step 1: AMP <=> Adenosine. AMP + H2O <=> Adenosine + Orthophosphate (R00183, EC 3.1.3.5). Catalysed by 5'/3'-nucleotidase: surE.
(4) Adenosine <=> Inosine. Adenosine + H2O <=> Inosine + Ammonia (R01560, EC 3.5.4.4). Catalysed by purine-nucleoside/S-methyl-5'-thioadenosine phosphorylase / adenosine deaminase: MSC49_35260.
(5) Inosine <=> Hypoxanthine. Inosine + Orthophosphate <=> Hypoxanthine + alpha-D-Ribose 1-phosphate (R01863, EC 2.4.2.1). Catalysed by purine-nucleoside phosphorylase: deoD (MSC49_26070); purine-nucleoside/S-methyl-5'-thioadenosine phosphorylase / adenosine deaminase: MSC49_35260.
(6) Hypoxanthine <=> Xanthine. Reaction R01768 or R01769. No gene is listed for this step.
(7) Xanthine <=> Urate. Reaction R02103 or R02107. No gene is listed for this step.

CDP-Abe biosynthesis, Glc-1P => CDP-Abe (module M01030, partly present)
(1) D-Glucose 1-phosphate <=> CDP-glucose. CTP + D-Glucose 1-phosphate <=> Diphosphate + CDP-glucose (R00956, EC 2.7.7.33). Catalysed by glucose-1-phosphate cytidylyltransferase: ddhA (MSC49_14680).
(2) CDP-glucose <=> CDP-4-dehydro-6-deoxy-D-glucose. CDP-glucose <=> CDP-4-dehydro-6-deoxy-D-glucose + H2O (R02426, EC 4.2.1.45). Catalysed by CDP-glucose 4,6-dehydratase: rfbG (MSC49_14670).
(3) CDP-4-dehydro-6-deoxy-D-glucose <=> CDP-4-dehydro-3,6-dideoxy-D-glucose. CDP-4-dehydro-3,6-dideoxy-D-glucose + NAD+ + H2O <=> CDP-4-dehydro-6-deoxy-D-glucose + NADH + H+ (R03391, EC 1.17.1.1). Catalysed by CDP-4-dehydro-6-deoxyglucose reductase, E1: ddhC (MSC49_14660). Alternatively: CDP-4-dehydro-3,6-dideoxy-D-glucose + NADP+ + H2O <=> CDP-4-dehydro-6-deoxy-D-glucose + NADPH + H+ (R03392, EC 1.17.1.1). Catalysed by CDP-4-dehydro-6-deoxyglucose reductase, E1: ddhC.
(4) CDP-4-dehydro-3,6-dideoxy-D-glucose <=> CDP-abequose. Reaction R08711. No gene is listed for this step.

Methionine degradation (module M00035, partly present)
(1) L-Methionine <=> S-Adenosyl-L-methionine. Orthophosphate + Diphosphate + S-Adenosyl-L-methionine <=> ATP + L-Methionine + H2O (R00177, EC 2.5.1.6). Catalysed by S-adenosylmethionine synthetase: metK (MSC49_30670).
(2) S-Adenosyl-L-methionine <=> S-Adenosyl-L-homocysteine. S-Adenosyl-L-methionine + DNA cytosine <=> S-Adenosyl-L-homocysteine + 5-Methylcytosine in DNA (R04858, EC 2.1.1.37). Catalysed by DNA (cytosine-5)-methyltransferase 1: MSC49_04390, ydiP (MSC49_17000).
(3) S-Adenosyl-L-homocysteine <=> L-Homocysteine. S-Adenosyl-L-homocysteine + H2O <=> Adenosine + L-Homocysteine (R00192, EC 3.13.2.1). Catalysed by adenosylhomocysteinase: ahcY (MSC49_05150).
(4) L-Serine + L-Homocysteine <=> L-Cystathionine. Reaction R01290. No gene is listed for this step.

Isoleucine biosynthesis, pyruvate => 2-oxobutanoate (module M00535, partly present)
(1) Pyruvate <=> (R)-2-Methylmalate. Reaction R07399. No gene is listed for this step.
(2) (R)-2-Methylmalate <=> 2-Methylmaleate. (R)-2-Methylmalate <=> 2-Methylmaleate + H2O (R03896, EC 4.2.1.35). Catalysed by 3-isopropylmalate/(R)-2-methylmalate dehydratase large subunit: leuC2; 3-isopropylmalate/(R)-2-methylmalate dehydratase small subunit: leuD.
(3) 2-Methylmaleate <=> D-erythro-3-Methylmalate. 2-Methylmaleate + H2O <=> D-erythro-3-Methylmalate (R03898, EC 4.2.1.35). Catalysed by 3-isopropylmalate/(R)-2-methylmalate dehydratase large subunit: leuC2; 3-isopropylmalate/(R)-2-methylmalate dehydratase small subunit: leuD.
(4) D-erythro-3-Methylmalate <=> 2-Oxobutanoate. 2-Oxobutanoate + CO2 + NADH + H+ <=> D-erythro-3-Methylmalate + NAD+ (R00994, EC 1.1.1.85). Catalysed by 3-isopropylmalate dehydrogenase: leuB2.

Betaine degradation, bacteria, betaine => pyruvate (module M00975, partly present)
(1) Betaine <=> N,N-Dimethylglycine. Betaine + NADH + H+ + Oxygen <=> N,N-Dimethylglycine + NAD+ + Formaldehyde + H2O (R13016, EC 1.14.13.251). Catalysed by glycine betaine monooxygenase B: MSC49_28750.
(2) N,N-Dimethylglycine <=> Sarcosine. Reaction R01564 or R01565 or R13028. No gene is listed for this step.
(3) Sarcosine <=> Glycine. Reaction R00610 or R12967 or R13029. No gene is listed for this step.
(4) Glycine <=> L-Serine. Reaction R00945 (glyA), as in step 1 of module M00346.
(5) L-Serine <=> Pyruvate. L-Serine <=> Pyruvate + Ammonia (R00220, EC 4.3.1.19). Catalysed by threonine dehydratase: MSC49_11960.

Thiamine salvage pathway, HMP/HET => TMP (module M00899, partly present)
(1) 5-(2-Hydroxyethyl)-4-methylthiazole <=> 4-Methyl-5-(2-phosphooxyethyl)thiazole. Reaction R04448. No gene is listed for this step.
